A KEGG organism pathway
Organism: Xanthomonas oryzae pv. oryzae MAFF 311018 (Prokaryotes > Bacteria > other Gammaproteobacteria > Xanthomonas)
The steps and any description are KEGG's general ones. This genome's genes are matched to them by orthology.

## Reaction sequence 1 (genes listed for only part of it)
1) Chorismate <=> 4-Hydroxybenzoate. 4-Hydroxybenzoate + Pyruvate <=> Chorismate (R01302, EC 4.1.3.40). Catalysed by chorismate lyase / 3-hydroxybenzoate synthase: XOO4072.
2) 4-Hydroxybenzoate + all-trans-Polyprenyl diphosphate => 4-Hydroxy-3-polyprenylbenzoate. all-trans-Polyprenyl diphosphate + 4-Hydroxybenzoate <=> 4-Hydroxy-3-polyprenylbenzoate + Diphosphate (R05000, EC 2.5.1.39). Catalysed by 4-hydroxybenzoate polyprenyltransferase: XOO0417.
3) 4-Hydroxy-3-polyprenylbenzoate => 2-Polyprenylphenol. Reaction R04985. No gene is listed for this step.
4) 2-Polyprenylphenol => 2-Polyprenyl-6-hydroxyphenol. Reaction R08768. No gene is listed for this step.
5) 2-Polyprenyl-6-hydroxyphenol => 2-Polyprenyl-6-methoxyphenol. 2-Polyprenyl-6-hydroxyphenol + S-Adenosyl-L-methionine <=> 2-Polyprenyl-6-methoxyphenol + S-Adenosyl-L-homocysteine (R08769, EC 2.1.1.222). Catalysed by 2-polyprenyl-6-hydroxyphenyl methylase / 3-demethylubiquinone-9 3-methyltransferase: XOO2548.
6) 2-Polyprenyl-6-methoxyphenol => 2-Methoxy-6-all-trans-polyprenyl-1,4-benzoquinol. 2-Polyprenyl-6-methoxyphenol + Oxygen <=> 2-Methoxy-6-all-trans-polyprenyl-1,4-benzoquinol + H2O (R12658, EC 1.14.13.-). Catalysed by 2-octaprenyl-6-methoxyphenol hydroxylase: XOO3531.
7) 2-Methoxy-6-all-trans-polyprenyl-1,4-benzoquinol => 5-Methoxy-2-methyl-3-(all-trans-polyprenyl)benzene-1,4-diol. S-Adenosyl-L-methionine + 2-Methoxy-6-all-trans-polyprenyl-1,4-benzoquinol <=> S-Adenosyl-L-homocysteine + 5-Methoxy-2-methyl-3-(all-trans-polyprenyl)benzene-1,4-diol (R09737, EC 2.1.1.201). Catalysed by demethylmenaquinone methyltransferase / 2-methoxy-6-polyprenyl-1,4-benzoquinol methylase: XOO3758.
8) 5-Methoxy-2-methyl-3-(all-trans-polyprenyl)benzene-1,4-diol => 3-Demethylubiquinol. 5-Methoxy-2-methyl-3-(all-trans-polyprenyl)benzene-1,4-diol + Reduced acceptor + Oxygen <=> 3-Demethylubiquinol + Acceptor + H2O (R12067, EC 1.14.99.60). Catalysed by 3-demethoxyubiquinol 3-hydroxylase: XOO3530; 3-demethoxyubiquinol 3-hydroxylase: XOO3930.
9) 3-Demethylubiquinol => Ubiquinol. S-Adenosyl-L-methionine + 3-Demethylubiquinol <=> S-Adenosyl-L-homocysteine + Ubiquinol (R12657, EC 2.1.1.64). Catalysed by 2-polyprenyl-6-hydroxyphenyl methylase / 3-demethylubiquinone-9 3-methyltransferase: XOO2548.

## Further reactions
1,4-Dihydroxy-2-naphthoyl-CoA => 1,4-Dihydroxy-2-naphthoate. 1,4-Dihydroxy-2-naphthoyl-CoA + H2O <=> 1,4-Dihydroxy-2-naphthoate + CoA (R07262, EC 3.1.2.28). Catalysed by 1,4-dihydroxy-2-naphthoyl-CoA hydrolase: XOO4237.
Demethylmenaquinol => Menaquinol. Demethylmenaquinol + S-Adenosyl-L-methionine <=> Menaquinol + S-Adenosyl-L-homocysteine (R09736, EC 2.1.1.163). Catalysed by demethylmenaquinone methyltransferase / 2-methoxy-6-polyprenyl-1,4-benzoquinol methylase: XOO3758.
Phylloquinone => Phylloquinol. Phylloquinone + NADH + H+ <=> Phylloquinol + NAD+ (R03816, EC 1.6.5.2). Catalysed by NAD(P)H dehydrogenase (quinone): XOO3418, XOO0605; NAD(P)H dehydrogenase (quinone): XOO4080.
Links 2-Polyprenyl-3-methyl-6-methoxy-1,4-benzoquinone and 2-Polyprenyl-3-methyl-5-hydroxy-6-methoxy-1,4-benzoquinone. 2-Polyprenyl-3-methyl-6-methoxy-1,4-benzoquinone + Reduced acceptor + Oxygen <=> 2-Polyprenyl-3-methyl-5-hydroxy-6-methoxy-1,4-benzoquinone + Acceptor + H2O (R08775, EC 1.14.13.-). Catalysed by 3-demethoxyubiquinol 3-hydroxylase: XOO3530; 3-demethoxyubiquinol 3-hydroxylase: XOO3930.
Menaquinone => Menaquinol. Menaquinone + H+ + NADH <=> Menaquinol + NAD+ (R02964, EC 1.6.5.2). Catalysed by NAD(P)H dehydrogenase (quinone): XOO3418, XOO0605; NAD(P)H dehydrogenase (quinone): XOO4080.
3-(4-Hydroxyphenyl)pyruvate => Homogentisate. 3-(4-Hydroxyphenyl)pyruvate + Oxygen <=> Homogentisate + CO2 (R02521, EC 1.13.11.27). Catalysed by 4-hydroxyphenylpyruvate dioxygenase: XOO3846.
2-Polyprenyl-6-methoxyphenol + Oxygen <=> 2-Polyprenyl-6-methoxy-1,4-benzoquinone + H2O (R08773, EC 1.14.13.-). Catalysed by 2-octaprenyl-6-methoxyphenol hydroxylase: XOO3531.
2-Polyprenyl-6-methoxy-1,4-benzoquinone + S-Adenosyl-L-methionine <=> 2-Polyprenyl-3-methyl-6-methoxy-1,4-benzoquinone + S-Adenosyl-L-homocysteine (R08774). Catalysed by demethylmenaquinone methyltransferase / 2-methoxy-6-polyprenyl-1,4-benzoquinol methylase: XOO3758.

This pathway is Ubiquinone and other terpenoid-quinone biosynthesis - Xanthomonas oryzae pv. oryzae MAFF 311018.
KEGG pathway xom00130
Class: Metabolism > Metabolism of cofactors and vitamins

Ubiquinone (UQ), also called coenzyme Q, and plastoquinone (PQ) are electron carriers in oxidative phosphorylation and photosynthesis, respectively. The quinoid nucleus of ubiquinone is derived from the shikimate pathway; 4-hydroxybenzoate is directly formed from chorismate in bacteria, while it can be formed from either chorismate or tyrosine in yeast. The following biosynthesis of terpenoid moiety involves reactions of prenylation, decarboxylation, and three hydroxylations alternating with three methylations. The order of these reactions are somewhat different between bacteria and yeast. Phylloquinone (vitamin K1), menaquinone (vitamin K2), and tocopherol (vitamin E) are fat-soluble vitamins. Phylloquinone is a compound present in all photosynthetic plants serving as a cofactor for photosystem I-mediated electron transport. Menaquinone is an obligatory component of the electron-transfer pathway in bacteria.
